One subsystem of Lactobacillus rhamnosus strain 308 (Tjmoutinho/Lactobacillus), a genome-scale metabolic model of Lacticaseibacillus rhamnosus: 15 reactions and 25 genes.
The model file names no subsystems; reactions are grouped by the subsystem or pathway that their identifiers have in BiGG, VMH, KEGG or MetaCyc, so a group may be only a fragment of its pathway.

1. UDPglucose 4-epimerase, EC 5.1.3.2
   UDP-glucose <-> UDP-galactose  (cytosol)
   Genes: 47715__SBML_DOTXSBML_DOT__peg_._2515 or 47715__SBML_DOTXSBML_DOT__peg_._300

2. UTP:alpha-D-galactose-1-phosphate uridylyltransferase, EC 2.7.7.10
   UTP + D-Galactose 1-phosphate <-> PPi + UDP-galactose  (cytosol)
   Genes: 47715__SBML_DOTXSBML_DOT__peg_._299

3. a-galactosidase (stachyose), EC 3.2.1.22
   H2O + Stachyose -> Galactose + Melitose  (cytosol)
   Genes: 47715__SBML_DOTXSBML_DOT__peg_._1487 or 47715__SBML_DOTXSBML_DOT__peg_._3014 or 47715__SBML_DOTXSBML_DOT__peg_._616

4. melibiose galactohydrolase, EC 3.2.1.22
   H2O + Melibiose <-> D-Glucose + Galactose  (cytosol)
   Genes: 47715__SBML_DOTXSBML_DOT__peg_._1487 or 47715__SBML_DOTXSBML_DOT__peg_._3014 or 47715__SBML_DOTXSBML_DOT__peg_._616

5. ATP:D-galactose 1-phosphotransferase, EC 2.7.1.6
   ATP + Galactose <-> ADP + H+ + D-Galactose 1-phosphate  (cytosol)
   Genes: 47715__SBML_DOTXSBML_DOT__peg_._2346 or 47715__SBML_DOTXSBML_DOT__peg_._301

6. Raffinose galactohydrolase, EC 3.2.1.22
   H2O + Melitose -> Sucrose + Galactose  (cytosol)
   Genes: 47715__SBML_DOTXSBML_DOT__peg_._1487 or 47715__SBML_DOTXSBML_DOT__peg_._3014 or 47715__SBML_DOTXSBML_DOT__peg_._616

7. sucrose glucohydrolase, EC 3.2.1.10, 3.2.1.20, 3.2.1.48
   H2O + Sucrose -> D-Glucose + D-Fructose  (cytosol)
   Genes: (47715__SBML_DOTXSBML_DOT__peg_._2019 or 47715__SBML_DOTXSBML_DOT__peg_._2020 or 47715__SBML_DOTXSBML_DOT__peg_._2573) or 47715__SBML_DOTXSBML_DOT__peg_._749 or (47715__SBML_DOTXSBML_DOT__peg_._1023 or 47715__SBML_DOTXSBML_DOT__peg_._2159)

8. Lactose 6-phosphate 6-phosphogalactohydrolase, EC 3.2.1.85
   H2O + Lactose-6-phosphate -> beta-D-Glucose + 6-Phospho-D-galactose  (cytosol)
   Genes: 47715__SBML_DOTXSBML_DOT__peg_._1913 or 47715__SBML_DOTXSBML_DOT__peg_._304

9. D-Galactose 6-phosphate ketol-isomerase, EC 5.3.1.26
   6-Phospho-D-galactose <-> D-Tagatose 6-phosphate  (cytosol)
   Genes: 47715__SBML_DOTXSBML_DOT__peg_._285 or 47715__SBML_DOTXSBML_DOT__peg_._286

10. UTP:D-Tagatose 6-phosphate 1-phosphotransferase, EC 2.7.1.11
   UTP + D-Tagatose 6-phosphate <-> UDP + H+ + D-Tagatose 1,6-biphosphate  (cytosol)
   Genes: 47715__SBML_DOTXSBML_DOT__peg_._2189

11. CTP:D-Tagatose 6-phosphate 1-phosphotransferase, EC 2.7.1.11
   CTP + D-Tagatose 6-phosphate <-> H+ + CDP + D-Tagatose 1,6-biphosphate  (cytosol)
   Genes: 47715__SBML_DOTXSBML_DOT__peg_._2189

12. ATP:D-tagatose-6-phosphate 1-phosphotransferase, EC 2.7.1.11, 2.7.1.144, 2.7.1.56
   ATP + D-Tagatose 6-phosphate <-> ADP + H+ + D-Tagatose 1,6-biphosphate  (cytosol)
   Genes: ((47715__SBML_DOTXSBML_DOT__peg_._2545 or 47715__SBML_DOTXSBML_DOT__peg_._288) and 47715__SBML_DOTXSBML_DOT__peg_._1078) or 47715__SBML_DOTXSBML_DOT__peg_._1092 or 47715__SBML_DOTXSBML_DOT__peg_._2189 or (47715__SBML_DOTXSBML_DOT__peg_._2346 or 47715__SBML_DOTXSBML_DOT__peg_._301)

13. ITP:D-Tagatose 6-phosphate 1-phosphotransferase, EC 2.7.1.11
   ITP + D-Tagatose 6-phosphate <-> H+ + IDP + D-Tagatose 1,6-biphosphate  (cytosol)
   Genes: 47715__SBML_DOTXSBML_DOT__peg_._2189

14. D-tagatose 1,6-bisphosphate D-glyceraldehyde-3-phosphate-lyase (glycerone-phosphate-forming), EC 4.1.2.40
   D-Tagatose 1,6-biphosphate <-> Glycerone-phosphate + Glyceraldehyde3-phosphate  (cytosol)
   Genes: 47715__SBML_DOTXSBML_DOT__peg_._1298 or 47715__SBML_DOTXSBML_DOT__peg_._287

15. rxn03838, EC 3.2.1.22
   H2O + Manninotriose -> Galactose + Melibiose  (cytosol)
   Genes: 47715__SBML_DOTXSBML_DOT__peg_._1487 or 47715__SBML_DOTXSBML_DOT__peg_._3014 or 47715__SBML_DOTXSBML_DOT__peg_._616

Subsystem: Galactose metabolism